One subsystem of Streptococcus_criceti_MAG_02__testmultiplegenomes_RAST_fbamodel_SEED_model (TheMEMOLab/SalmonMicrobialGenomeAtlas_SMGA), a genome-scale metabolic model of Streptococcus criceti: 5 reactions and 5 genes.
The model file names no subsystems; reactions are grouped by the subsystem or pathway that their identifiers have in BiGG, VMH, KEGG or MetaCyc, so a group may be only a fragment of its pathway.

reaction | equation | compartment | EC | gene rule | PMID
O-Phospho-4-hydroxy-L-threonine phospho-lyase (adding water) | H2O + 4-(Phosphonooxy)-threonine → Phosphate + 4-Hydroxy-L-threonine | cytosol_0 | 4.2.3.1 | Streptococcus_criceti_MAG_02__testmultiplegenomes.RAST.CDS.3127 | -
ATP:pyridoxal 5'-phosphotransferase | ATP + PM → ADP + H+ + Pyridoxamine phosphate | cytosol_0 | 2.7.1.35 | Streptococcus_criceti_MAG_02__testmultiplegenomes.RAST.CDS.2962 | -
O-Phospho-4-hydroxy-L-threonine:2-oxoglutarate aminotransferase | 2-Oxoglutarate + 4-(Phosphonooxy)-threonine ⇌ L-Glutamate + 2-Oxo-3-hydroxy-4-phosphobutanoate | cytosol_0 | 2.6.1.52 | Streptococcus_criceti_MAG_02__testmultiplegenomes.RAST.CDS.1183 | -
pyridoxal-5'-phosphate phosphohydrolase | H2O + Pyridoxal phosphate → Phosphate + Pyridoxal | cytosol_0 | 3.1.3.74 | Streptococcus_criceti_MAG_02__testmultiplegenomes.RAST.CDS.2260 or Streptococcus_criceti_MAG_02__testmultiplegenomes.RAST.CDS.2051 | -
ATP:pyridoxal 5'-phosphotransferase | ATP + Pyridoxal → ADP + Pyridoxal phosphate + H+ | cytosol_0 | 2.7.1.35 | Streptococcus_criceti_MAG_02__testmultiplegenomes.RAST.CDS.2962 | -

Subsystem: Vitamin B6 metabolism